AGORA 1.03 Bacillus amyloliquefaciens DSM7: Exchange/demand reaction
Organism: Bacillus amyloliquefaciens DSM7
190 reactions and 118 genes.

1. Demand for ATP, Cytosolic (DM_atp_c_)
   ATP + H2O → ADP + H+ + phosphate  (cytosol)

2. Pimelate exchange (EX_pime(e))
   Pimelate ⇌  (extracellular space)
   Genes: 692420.6.peg.2069

3. DNA replication (dreplication)
   → DNA replication  (cytosol)
   Genes: (g.2986.peg.2636) and (g.2986.peg.2486) and (g.2986.peg.1895) and (g.2986.peg.4124) and (g.2986.peg.3029) and (g.2986.peg.365 or g.2986.peg.2820) and (g.2986.peg.4129) and (g.2986.peg.4089) and (g.2986.peg.3705 or g.2986.peg.3301) and (g.2986.peg.696) and (g.2986.peg.3958) and (g.2986.peg.3110) and (g.2986.peg.1129) and (g.2986.peg.1624) and (g.2986.peg.2291) and (g.2986.peg.1853) and (g.2986.peg.1120) and (g.2986.peg.1098) and (g.2986.peg.4071 or g.2986.peg.1797) and (g.2986.peg.1605) and (g.2986.peg.390) and (g.2986.peg.1594) and (g.2986.peg.285)

4. Protein biosynthesis (pbiosynthesis)
   → Protein biosynthesis  (cytosol)
   Genes: (g.2986.peg.3055) and (g.2986.peg.2467) and (g.2986.peg.469) and (g.2986.peg.1526) and (g.2986.peg.1541) and (g.2986.peg.125) and (g.2986.peg.864) and (g.2986.peg.883) and (g.2986.peg.854) and (g.2986.peg.780) and (g.2986.peg.746 or g.2986.peg.83) and (g.2986.peg.779) and (g.2986.peg.233) and (g.2986.peg.634) and (g.2986.peg.750) and (g.2986.peg.50) and (g.2986.peg.1974) and (g.2986.peg.2328) and (g.2986.peg.757) and (g.2986.peg.3394) and (g.2986.peg.3087) and (g.2986.peg.621) and (g.2986.peg.20) and (g.2986.peg.826) and (g.2986.peg.4049) and (g.2986.peg.913) and (g.2986.peg.1555) and (g.2986.peg.1008) and (g.2986.peg.4075) and (g.2986.peg.1860) and (g.2986.peg.500) and (g.2986.peg.2267) and (g.2986.peg.626) and (g.2986.peg.3484) and (g.2986.peg.785) and (g.2986.peg.3773) and (g.2986.peg.1360 or g.2986.peg.1625 or g.2986.peg.837) and (g.2986.peg.725) and (g.2986.peg.982) and (g.2986.peg.96) and (g.2986.peg.283) and (g.2986.peg.328) and (g.2986.peg.1014) and (g.2986.peg.150) and (g.2986.peg.3102 or g.2986.peg.2808) and (g.2986.peg.1943) and (g.2986.peg.2920) and (g.2986.peg.3516) and (g.2986.peg.992) and (g.2986.peg.953) and (g.2986.peg.2622) and (g.2986.peg.477) and (g.2986.peg.210) and (g.2986.peg.2218) and (g.2986.peg.2147) and (g.2986.peg.905) and (g.2986.peg.34) and (g.2986.peg.3136) and (g.2986.peg.307) and (g.2986.peg.684) and (g.2986.peg.814) and (g.2986.peg.1865) and (g.2986.peg.841) and (g.2986.peg.429) and (g.2986.peg.298) and (g.2986.peg.870) and (g.2986.peg.153) and (g.2986.peg.3863) and (g.2986.peg.437) and (g.2986.peg.824) and (g.2986.peg.3624) and (g.2986.peg.1873) and (g.2986.peg.342) and (g.2986.peg.2385) and (g.2986.peg.2230 or g.2986.peg.1297)

5. RNA transcription (rtranscription)
   → RNA transcription  (cytosol)
   Genes: (g.2986.peg.3252) and (g.2986.peg.1055) and (g.2986.peg.831) and (g.2986.peg.3118) and (g.2986.peg.26) and (g.2986.peg.79) and (g.2986.peg.509) and (g.2986.peg.658) and (g.2986.peg.736) and (g.2986.peg.3760) and (g.2986.peg.1221)

Boundary reactions, cytosol, leaves the system: 2-(Hydroxymethyl)phenol; 5-deoxyribose; 5-Methylthio-D-ribose; 5-Deoxyadenosine; L-homocysteine.

Boundary reactions, cytosol, both ways: 4,5-dihydroxy-2,3-pentanedione; Produced biomass; Peptidoglycan polymer (n-1 subunits).

Boundary reactions, extracellular space, both ways: 1,2-Diacyl-sn-glycerol (dioctadecanoyl, n-C18:0); 1,5-Diaminopentane; meso-2,6-Diaminoheptanedioate; (3,4-dihydroxyphenyl)acetate; 3-Hydroxyphenylacetate; 3-methyl-2-oxopentanoate; 4-Aminobutanoate; 4-Aminobenzoate; 4-hydroxybenzoate; L-cysteate(1-); Tyr-194 of apo-glycogenin protein (primer for glycogen synthesis); acetate; acetaldehyde; N-acetyl-D-glucosamine; (R)-Acetoin; Adenosine; Adenosylcobalamin; 2-Oxoglutarate; D-alanine; L-alanine; L-alanyl-L-aspartate; L-alanyl-L-glutamine; L-alanyl-L-glutamate; L-alanylglycine; L-alanyl-L-histidine; L-alanyl-L-leucine; L-alanyl-L-threonine; Allantoin; L-arabinose; Arabinotriose; Arbutin; L-argininium(1+); Arsenobetaine; L-asparagine; arsenite; arsenate; L-aspartate(1-); Biotin; butyrate; butanesulfonate; calcium(2+); Cob(I)alamin; Cob(II)alamin; Cadmium; cellobiose; L-cysteinylglycine; Choline; Choline sulfate; Citrate; Chloride; carbon dioxide; Co2+; L-Carnitine; chromate; cytosine; crotonobetaine; Cu2+; L-cysteine; Cytidine; 2-deoxyadenosine; Deoxycytidine; Deoxyguanosine; Deoxyinosine; 2-deoxy-D-ribose; Deoxyuridine; ethanesulfonate; ethanol; Fe2+; Fe3+; Ferrichrome; Formate; D-Fructose; Fumarate; D-Galactose; D-Galactonate; galactitol; D-Glucosamine; gamma-butyrobetaine; glycolaldehyde; D-glucose; L-glutamine; L-glutamate(1-); Glycine; Glycyl-L-asparagine; Glycyl-L-aspartate; glycine betaine; Glycerol; Glycerol 3-phosphate; Gly-Cys; Glycyl-L-glutamine; Glycyl-L-glutamate; glycogen, structure 2 (glycogenin-1,6-{7[1,4-Glc], 4[1,4-Glc]}); glycogen, structure 4 (glycogenin-1,6-{2[1,4-Glc], [1,4-Glc]}); glycogen, structure 5 (glycogenin-2[1,4-Glc]); Glycylleucine; Glycyl-L-methionine; Glycylphenylalanine; Glycylproline; Glycyl-L-tyrosine; Guanine; proton; Water; Hydrogen sulfide; hexanesulfonate; Hg2+; L-histidine; Hypoxanthine; L-isoleucine; myo-inositol; Inosine; Isethionic acid; potassium; (R)-lactate; (S)-lactate; Lactose; L-leucine; L-lysinium(1+); (S)-malate(2-); Maltose; D-Mannose; D-Methionine; L-methionine; L-methionyl-L-alanine; L-methionine-R-sulfoxide; L-Methionine Sulfoxide; magnesium; Mn2+; D-Mannitol; Molybdate; 3-(n-Morpholino)Propanesulfonic Acid; methanesulfonate; Sodium; Nicotinate; Ammonium; Nitrite; Nitrate; O2; octadecanoate (n-C18:0); Ornithine; Lead; L-phenylalanine; Protoheme; hydrogenphosphate; propionate; Diphosphate; Phenylpropanoate; L-proline; Pyridoxamine; Pyridoxal; Pyridoxine.

Boundary reactions, extracellular space, both ways: Raffinose; D-ribose; Riboflavin; Salicin; D-glucitol; L-Sorbitol (iMM904); D-serine; L-serine; sulfate; starch, structure 1 (1,6-{7[1,4-Glc], 4[1,4-Glc]}); starch, structure 2 (1,6-{2[1,4-Glc], [1,4-Glc]}); Succinate; Sucrose; sulfoacetate; Taurine; Thiamin; L-threonine; Thymidine; Trehalose; L-tryptophan; L-tyrosine; uracil; Uridine; L-valine; Xanthine; aldehydo-D-xylose; Zinc.

Genes: 692420.6.peg.2069, g.2986.peg.2636, g.2986.peg.2486, g.2986.peg.1895, g.2986.peg.4124, g.2986.peg.3029, g.2986.peg.365, g.2986.peg.2820, g.2986.peg.4129, g.2986.peg.4089, g.2986.peg.3705, g.2986.peg.3301, g.2986.peg.696, g.2986.peg.3958, g.2986.peg.3110, g.2986.peg.1129, g.2986.peg.1624, g.2986.peg.2291, g.2986.peg.1853, g.2986.peg.1120, g.2986.peg.1098, g.2986.peg.4071, g.2986.peg.1797, g.2986.peg.1605, g.2986.peg.390, g.2986.peg.1594, g.2986.peg.285, g.2986.peg.3055, g.2986.peg.2467, g.2986.peg.469, g.2986.peg.1526, g.2986.peg.1541, g.2986.peg.125, g.2986.peg.864, g.2986.peg.883, g.2986.peg.854, g.2986.peg.780, g.2986.peg.746, g.2986.peg.83, g.2986.peg.779, g.2986.peg.233, g.2986.peg.634, g.2986.peg.750, g.2986.peg.50, g.2986.peg.1974, g.2986.peg.2328, g.2986.peg.757, g.2986.peg.3394, g.2986.peg.3087, g.2986.peg.621, g.2986.peg.20, g.2986.peg.826, g.2986.peg.4049, g.2986.peg.913, g.2986.peg.1555, g.2986.peg.1008, g.2986.peg.4075, g.2986.peg.1860, g.2986.peg.500, g.2986.peg.2267, g.2986.peg.626, g.2986.peg.3484, g.2986.peg.785, g.2986.peg.3773, g.2986.peg.1360, g.2986.peg.1625, g.2986.peg.837, g.2986.peg.725, g.2986.peg.982, g.2986.peg.96, g.2986.peg.283, g.2986.peg.328, g.2986.peg.1014, g.2986.peg.150, g.2986.peg.3102, g.2986.peg.2808, g.2986.peg.1943, g.2986.peg.2920, g.2986.peg.3516, g.2986.peg.992, g.2986.peg.953, g.2986.peg.2622, g.2986.peg.477, g.2986.peg.210, g.2986.peg.2218, g.2986.peg.2147, g.2986.peg.905, g.2986.peg.34, g.2986.peg.3136, g.2986.peg.307, g.2986.peg.684, g.2986.peg.814, g.2986.peg.1865, g.2986.peg.841, g.2986.peg.429, g.2986.peg.298, g.2986.peg.870, g.2986.peg.153, g.2986.peg.3863, g.2986.peg.437, g.2986.peg.824, g.2986.peg.3624, g.2986.peg.1873, g.2986.peg.342, g.2986.peg.2385, g.2986.peg.2230, g.2986.peg.1297, g.2986.peg.3252, g.2986.peg.1055, g.2986.peg.831, g.2986.peg.3118, g.2986.peg.26, g.2986.peg.79, g.2986.peg.509, g.2986.peg.658, g.2986.peg.736, g.2986.peg.3760, g.2986.peg.1221